Lahtvee2016 - Automatically generated model for S. cerevisiae - etoh60_2 (BioModels MODEL1511100007): Cytosolic fatty acid synthesis
Organism: Saccharomyces cerevisiae
40 reactions.

- ATP + acetyl-CoA + CO2 + H2O <-> ADP + malonyl-CoA + phosphate in the cytosol. Acetyl-CoA carboxylase (EC 6.4.1.2), no gene assigned.
- malonyl-CoA + acyl-carrier protein <-> CoA + malonyl-[acp] in the cytosol. [Acyl-carrier-protein] malonyltransferase (EC 2.3.1.39), no gene assigned.
- acetyl-[acp] + malonyl-[acp] -> CO2 + acetoacetyl-[acp] + acyl-carrier protein in the cytosol. 3-oxoacyl-[acyl-carrier-protein] synthase (EC 2.3.1.41), no gene assigned.
- NADPH + acetoacetyl-[acp] <-> NADP(+) + (R)-3-hydroxybutanoyl-[acp] in the cytosol. 3-oxoacyl-[acyl-carrier-protein] reductase (EC 1.1.1.100), no gene assigned.
- (R)-3-hydroxybutanoyl-[acp] -> H2O + trans-but-2-enoyl-[acp] in the cytosol. 3-hydroxyacyl-[acyl-carrier-protein] dehydrase (EC 4.2.1.61), no gene assigned.
- NADPH + trans-but-2-enoyl-[acp] <-> NADP(+) + butyryl-[acp] in the cytosol. Enoyl-[acyl-carrier-protein] reductase [NADH] (EC 1.3.1.9), no gene assigned.
- NADPH + trans-hex-2-enoyl-[acp] <-> NADP(+) + hexanoyl-[acp] in the cytosol. Enoyl-[acyl-carrier-protein] reductase [NADH] (EC 1.3.1.9), no gene assigned.
- NADPH + trans-oct-2-enoyl-[acp] <-> NADP(+) + octanoyl-[acp] in the cytosol. Enoyl-[acyl-carrier-protein] reductase [NADH] (EC 1.3.1.9), no gene assigned.
- NADPH + trans-dec-2-enoyl-[acp] <-> NADP(+) + decanoyl-[acp] in the cytosol. Enoyl-[acyl-carrier-protein] reductase [NADH] (EC 1.3.1.9), no gene assigned.
- NADPH + trans-dodec-2-enoyl-[acp] <-> NADP(+) + dodecanoyl-[acp] in the cytosol. Enoyl-[acyl-carrier-protein] reductase [NADH] (EC 1.3.1.9), no gene assigned.
- NADPH + trans-tetradec-2-enoyl-[acp] <-> NADP(+) + tetradecanoyl-[acp] in the cytosol. Enoyl-[acyl-carrier-protein] reductase [NADH] (EC 1.3.1.9), no gene assigned.
- NADPH + trans-octadec-2-enoyl-[acp] <-> NADP(+) + stearoyl-[acp] in the cytosol. Enoyl-[acyl-carrier-protein] reductase [NADH] (EC 1.3.1.9), no gene assigned.
- NADPH + 3-oxohexanoyl-[acp] <-> NADP(+) + (R)-3-hydroxyhexanoyl-[acp] in the cytosol. 3-oxoacyl-[acyl-carrier-protein] reductase (EC 1.1.1.100), no gene assigned.
- (R)-3-hydroxyhexanoyl-[acp] -> H2O + trans-hex-2-enoyl-[acp] in the cytosol. 3-hydroxyacyl-[acyl-carrier-protein] dehydrase (EC 4.2.1.61), no gene assigned.
- NADPH + 3-oxooctanoyl-[acp] <-> NADP(+) + (R)-3-hydroxyoctanoyl-[acp] in the cytosol. 3-oxoacyl-[acyl-carrier-protein] reductase (EC 1.1.1.100), no gene assigned.
- (R)-3-hydroxyoctanoyl-[acp] -> H2O + trans-oct-2-enoyl-[acp] in the cytosol. 3-hydroxyacyl-[acyl-carrier-protein] dehydrase (EC 4.2.1.61), no gene assigned.
- NADPH + 3-oxodecanoyl-[acp] <-> NADP(+) + (R)-3-hydroxydecanoyl-[acp] in the cytosol. 3-oxoacyl-[acyl-carrier-protein] reductase (EC 1.1.1.100), no gene assigned.
- (R)-3-hydroxydecanoyl-[acp] -> H2O + trans-dec-2-enoyl-[acp] in the cytosol. 3-hydroxyacyl-[acyl-carrier-protein] dehydrase (EC 4.2.1.61), no gene assigned.
- NADPH + 3-oxododecanoyl-[acp] <-> NADP(+) + (R)-3-hydroxydodecanoyl-[acp] in the cytosol. 3-oxoacyl-[acyl-carrier-protein] reductase (EC 1.1.1.100), no gene assigned.
- (R)-3-hydroxydodecanoyl-[acp] -> H2O + trans-dodec-2-enoyl-[acp] in the cytosol. 3-hydroxyacyl-[acyl-carrier-protein] dehydrase (EC 4.2.1.61), no gene assigned.
- NADPH + 3-oxotetradecanoyl-[acp] <-> NADP(+) + (R)-3-hydroxytetradecanoyl-[acp] in the cytosol. 3-oxoacyl-[acyl-carrier-protein] reductase (EC 1.1.1.100), no gene assigned.
- (R)-3-hydroxytetradecanoyl-[acp] -> H2O + trans-tetradec-2-enoyl-[acp] in the cytosol. 3-hydroxyacyl-[acyl-carrier-protein] dehydrase (EC 4.2.1.61), no gene assigned.
- NADPH + 3-oxostearoyl-[acp] <-> NADP(+) + 3-hydroxyoctadecanoyl-[acp] in the cytosol. 3-oxoacyl-[acyl-carrier-protein] reductase (EC 1.1.1.100), no gene assigned.
- 3-hydroxyoctadecanoyl-[acp] -> H2O + trans-octadec-2-enoyl-[acp] in the cytosol. 3-hydroxyacyl-[acyl-carrier-protein] dehydrase (EC 4.2.1.61), no gene assigned.
- CoA + stearoyl-[acp] <-> octadecanoyl-CoA + acyl-carrier protein in the cytosol. [Acyl-carrier-protein] acetyltransferase (EC 2.3.1.38), no gene assigned.
- CoA + decanoyl-[acp] <-> decanoyl-CoA + acyl-carrier protein in the cytosol. [Acyl-carrier-protein] acetyltransferase (EC 2.3.1.38), no gene assigned.
- CoA + dodecanoyl-[acp] <-> lauroyl-CoA + acyl-carrier protein in the cytosol. [Acyl-carrier-protein] acetyltransferase (EC 2.3.1.38), no gene assigned.
- CoA + tetradecanoyl-[acp] <-> myristoyl-CoA + acyl-carrier protein in the cytosol. [Acyl-carrier-protein] acetyltransferase (EC 2.3.1.38), no gene assigned.
- CoA + hexadecanoyl-[acp] <-> palmitoyl-CoA + acyl-carrier protein in the cytosol. [Acyl-carrier-protein] acetyltransferase (EC 2.3.1.38), no gene assigned.
- acetyl-CoA + acyl-carrier protein <-> CoA + acetyl-[acp] in the cytosol. [Acyl-carrier-protein] acetyltransferase (EC 2.3.1.38), no gene assigned.
- H2O + stearoyl-[acp] -> stearic acid + acyl-carrier protein in the cytosol. Acyl-[acyl-carrier-protein] hydrolase (EC 3.1.2.14), no gene assigned.
- H2O + tetradecanoyl-[acp] -> myristic acid + acyl-carrier protein in the cytosol. Acyl-[acyl-carrier-protein] hydrolase (EC 3.1.2.14), no gene assigned.
- H2O + dodecanoyl-[acp] -> lauric acid + acyl-carrier protein in the cytosol. Acyl-[acyl-carrier-protein] hydrolase (EC 3.1.2.14), no gene assigned.
- dodecanoyl-[acp] + malonyl-[acp] -> CO2 + 3-oxotetradecanoyl-[acp] + acyl-carrier protein in the cytosol. 3-oxoacyl-[acyl-carrier-protein] synthase (EC 2.3.1.41), no gene assigned.
- decanoyl-[acp] + malonyl-[acp] -> CO2 + 3-oxododecanoyl-[acp] + acyl-carrier protein in the cytosol. 3-oxoacyl-[acyl-carrier-protein] synthase (EC 2.3.1.41), no gene assigned.
- malonyl-[acp] + octanoyl-[acp] -> CO2 + 3-oxodecanoyl-[acp] + acyl-carrier protein in the cytosol. 3-oxoacyl-[acyl-carrier-protein] synthase (EC 2.3.1.41), no gene assigned.
- malonyl-[acp] + hexanoyl-[acp] -> CO2 + 3-oxooctanoyl-[acp] + acyl-carrier protein in the cytosol. 3-oxoacyl-[acyl-carrier-protein] synthase (EC 2.3.1.41), no gene assigned.
- malonyl-[acp] + butyryl-[acp] -> CO2 + 3-oxohexanoyl-[acp] + acyl-carrier protein in the cytosol. 3-oxoacyl-[acyl-carrier-protein] synthase (EC 2.3.1.41), no gene assigned.
- hexadecanoyl-[acp] + malonyl-[acp] -> CO2 + 3-oxostearoyl-[acp] + acyl-carrier protein in the cytosol. 3-oxoacyl-[acyl-carrier-protein] synthase (EC 2.3.1.41), no gene assigned.
- H2O + hexadecanoyl-[acp] -> palmitic acid + acyl-carrier protein in the cytosol. Acyl-[acyl-carrier-protein] hydrolase (EC 3.1.2.14), no gene assigned.